Lactobacillus plantarum strain LPL-1 (Tjmoutinho/Lactobacillus): Glycine, serine and threonine metabolism
Organism: Lactiplantibacillus plantarum
21 reactions and 29 genes.
The model file names no subsystems; reactions are grouped by the subsystem or pathway that their identifiers have in BiGG, VMH, KEGG or MetaCyc, so a group may be only a fragment of its pathway.

reaction | equation | compartment | EC | gene rule | PMID
ATP:L-aspartate 4-phosphotransferase | ATP + L-Aspartate <-> ADP + 4-Phospho-L-aspartate | cytosol | 2.7.2.4 | (1590_._482_._peg_._1080 or 1590_._482_._peg_._2239) or 1590_._482_._peg_._2661 | -
L-Aspartate-4-semialdehyde:NADP+ oxidoreductase (phosphorylating) | NADPH + H+ + 4-Phospho-L-aspartate -> NADP + Phosphate + L-Aspartate4-semialdehyde | cytosol | 1.2.1.11 | 1590_._482_._peg_._866 or 1590_._482_._peg_._866 | -
L-Homoserine:NAD+ oxidoreductase | NAD + L-Homoserine <-> NADH + H+ + L-Aspartate4-semialdehyde | cytosol | 1.1.1.3 | (1590_._482_._peg_._2621 or 1590_._482_._peg_._898) or (1590_._482_._peg_._2621 or 1590_._482_._peg_._898) | -
L-Homoserine:NADP+ oxidoreductase | NADP + L-Homoserine <-> NADPH + H+ + L-Aspartate4-semialdehyde | cytosol | 1.1.1.3 | (1590_._482_._peg_._2621 or 1590_._482_._peg_._898) or (1590_._482_._peg_._2621 or 1590_._482_._peg_._898) | -
ATP:(R)-glycerate 3-phosphotransferase | ATP + Glycerate <-> ADP + H+ + 3-Phosphoglycerate | cytosol | 2.7.1.31 | 1590_._482_._peg_._270 or 1590_._482_._peg_._65 | -
3-Phospho-D-glycerate:NAD+ 2-oxidoreductase | NAD + 3-Phosphoglycerate <-> NADH + H+ + 3-Phosphonooxypyruvate | cytosol | 1.1.1.95 | 1590_._482_._peg_._2936 or 1590_._482_._peg_._682 | -
3-Phosphoserine:2-oxoglutarate aminotransferase | 2-Oxoglutarate + phosphoserine <-> L-Glutamate + 3-Phosphonooxypyruvate | cytosol | 2.6.1.52 | 1590_._482_._peg_._2935 | -
D-Glycerate:NADP+ 2-oxidoreductase | NADP + Glycerate <-> NADPH + H+ + Hydroxypyruvate | cytosol | 1.1.1.79, 1.1.1.81 | 1590_._482_._peg_._2439 or 1590_._482_._peg_._2439 | -
D-Glycerate:NAD+ 2-oxidoreductase | NAD + Glycerate <-> NADH + H+ + Hydroxypyruvate | cytosol | 1.1.1.26, 1.1.1.29, 1.1.1.81 | 1590_._482_._peg_._2439 or 1590_._482_._peg_._2439 or 1590_._482_._peg_._2439 | -
ATP:L-homoserine O-phosphotransferase | ATP + L-Homoserine <-> ADP + H+ + O-Phospho-L-homoserine | cytosol | 2.7.1.39 | 1590_._482_._peg_._2620 | -
O-phospho-L-homoserine phosphate-lyase (adding water;L-threonine-forming) | H2O + O-Phospho-L-homoserine -> Phosphate + L-Threonine | cytosol | 4.2.3.1, 4.2.99.2 | 1590_._482_._peg_._717 | -
L-Arginine:glycine amidinotransferase | Glycine + L-Arginine <-> Ornithine + Glycocyamine | cytosol | 2.1.4.1 | 1590_._482_._peg_._36 | -
rxn12191 | NADP + Choline <-> NADPH + H+ + Betaine aldehyde | cytosol | 1.1.1.-, 1.1.1.1 | 1590_._482_._peg_._1625 or 1590_._482_._peg_._2821 or 1590_._482_._peg_._3133 or 1590_._482_._peg_._460 or 1590_._482_._peg_._609 | -
choline dehydrogenase | NAD + Choline <-> NADH + H+ + Betaine aldehyde | cytosol | 1.1.1.1 | 1590_._482_._peg_._1625 or 1590_._482_._peg_._2821 or 1590_._482_._peg_._3133 or 1590_._482_._peg_._460 or 1590_._482_._peg_._609 | -
L-cystathionine cysteine-lyase (deaminating; 2-oxobutanoate-forming) | H2O + Cystathionine -> NH3 + L-Cysteine + 2-Oxobutyrate | cytosol | 4.4.1.1 | 1590_._482_._peg_._2899 | -
L-serine hydro-lyase (adding hydrogen sulfide, L-cysteine-forming) | L-Serine + H+ + H2S <-> H2O + L-Cysteine | cytosol | 4.2.1.22 | 1590_._482_._peg_._2898 | -
D-serine ammonia-lyase | D-Serine -> NH3 + Pyruvate | cytosol | 4.3.1.18 | 1590_._482_._peg_._694 | -
L-serine ammonia-lyase | L-Serine -> NH3 + Pyruvate | cytosol | 4.2.1.13, 4.3.1.17, 4.3.1.19 | 1590_._482_._peg_._2687 and 1590_._482_._peg_._2688 | -
5,10-Methylenetetrahydrofolate:glycine hydroxymethyltransferase | H2O + Glycine + 5-10-Methylenetetrahydrofolate <-> L-Serine + Tetrahydrofolate | cytosol | 2.1.2.1 | 1590_._482_._peg_._1015 | -
L-serine hydro-lyase [adding 1-C-(indol-3-yl)glycerol 3-phosphate; L-tryptophan and glyceraldehyde-3-phosphate-forming] | L-Serine + Indoleglycerol phosphate -> H2O + L-Tryptophan + Glyceraldehyde3-phosphate | cytosol | 4.2.1.20 | 1590_._482_._peg_._1633 and 1590_._482_._peg_._1634 | -
S-aminomethyldihydrolipoylprotein:(6S)-tetrahydrofolate aminomethyltransferase (ammonia-forming) | Tetrahydrofolate + S-Aminomethyldihydrolipoylprotein -> NH3 + 5-10-Methylenetetrahydrofolate + Dihydrolipolprotein | cytosol | 2.1.2.10 | 1590_._482_._peg_._752 | -

Genes: 1590_._482_._peg_._2687, 1590_._482_._peg_._2688, 1590_._482_._peg_._1080, 1590_._482_._peg_._2239, 1590_._482_._peg_._2661, 1590_._482_._peg_._270, 1590_._482_._peg_._65, 1590_._482_._peg_._1015, 1590_._482_._peg_._2621, 1590_._482_._peg_._898, 1590_._482_._peg_._866, 1590_._482_._peg_._2439, 1590_._482_._peg_._2620, 1590_._482_._peg_._36, 1590_._482_._peg_._1625, 1590_._482_._peg_._2821, 1590_._482_._peg_._3133, 1590_._482_._peg_._460, 1590_._482_._peg_._609, 1590_._482_._peg_._717, 1590_._482_._peg_._2898, 1590_._482_._peg_._2936, 1590_._482_._peg_._682, 1590_._482_._peg_._752, 1590_._482_._peg_._2899, 1590_._482_._peg_._694, 1590_._482_._peg_._1633, 1590_._482_._peg_._1634, 1590_._482_._peg_._2935